Pathway: Biosynthesis of amino acids - Bifidobacterium longum subsp. longum KACC 91563
KEGG pathway blk01230
Organism: Bifidobacterium longum subsp. longum KACC 91563 (Prokaryotes > Bacteria > Actinomycetota > Bifidobacterium)
Projected from a reference pathway through KEGG orthologs, so not all of it need apply to this organism.
Class: Pathway map

Valine/isoleucine biosynthesis, pyruvate => valine / 2-oxobutanoate => isoleucine (module M00019, complete in this genome)
(1) Pyruvate => (S)-2-Acetolactate. (S)-2-Acetolactate + CO2 <=> 2 Pyruvate (R00226, EC 2.2.1.6). Catalysed by acetolactate synthase I/II/III large subunit: BLNIAS_02343; acetolactate synthase I/III small subunit: BLNIAS_02345.
(2) (S)-2-Acetolactate <=> 3-Hydroxy-3-methyl-2-oxobutanoic acid (R05071, EC 1.1.1.86). Catalysed by ketol-acid reductoisomerase: BLNIAS_02659, BLNIAS_02661.
(3) 3-Hydroxy-3-methyl-2-oxobutanoic acid => (R)-2,3-Dihydroxy-3-methylbutanoate. (R)-2,3-Dihydroxy-3-methylbutanoate + NADP+ <=> 3-Hydroxy-3-methyl-2-oxobutanoic acid + NADPH + H+ (R04440, EC 1.1.1.86). Catalysed by ketol-acid reductoisomerase: BLNIAS_02659, BLNIAS_02661.
Alternative to steps 2-3: (S)-2-Acetolactate => (R)-2,3-Dihydroxy-3-methylbutanoate. (R)-2,3-Dihydroxy-3-methylbutanoate + NADP+ <=> (S)-2-Acetolactate + NADPH + H+ (R04439, EC 1.1.1.86). Catalysed by ketol-acid reductoisomerase: BLNIAS_02659, BLNIAS_02661.
(4) (R)-2,3-Dihydroxy-3-methylbutanoate => 3-Methyl-2-oxobutanoic acid. (R)-2,3-Dihydroxy-3-methylbutanoate <=> 3-Methyl-2-oxobutanoic acid + H2O (R04441, EC 4.2.1.9). Catalysed by dihydroxy-acid dehydratase: BLNIAS_00663.
(5) 3-Methyl-2-oxobutanoic acid <=> L-Valine. L-Valine + 2-Oxoglutarate <=> 3-Methyl-2-oxobutanoic acid + L-Glutamate (R01214, EC 2.6.1.42). Catalysed by branched-chain amino acid aminotransferase: ilvE (BLNIAS_01622).
(6) New starting compound: 2-Oxobutanoate => (S)-2-Aceto-2-hydroxybutanoate. Pyruvate + 2-Oxobutanoate <=> (S)-2-Aceto-2-hydroxybutanoate + CO2 (R08648, EC 2.2.1.6). Catalysed by acetolactate synthase I/II/III large subunit: BLNIAS_02343; acetolactate synthase I/III small subunit: BLNIAS_02345.
(7) (S)-2-Aceto-2-hydroxybutanoate <=> (R)-3-Hydroxy-3-methyl-2-oxopentanoate (R05069, EC 1.1.1.86). Catalysed by ketol-acid reductoisomerase: BLNIAS_02659, BLNIAS_02661.
(8) (R)-3-Hydroxy-3-methyl-2-oxopentanoate => (R)-2,3-Dihydroxy-3-methylpentanoate. (R)-2,3-Dihydroxy-3-methylpentanoate + NADP+ <=> (R)-3-Hydroxy-3-methyl-2-oxopentanoate + NADPH + H+ (R05068, EC 1.1.1.86). Catalysed by ketol-acid reductoisomerase: BLNIAS_02659, BLNIAS_02661.
(9) (R)-2,3-Dihydroxy-3-methylpentanoate => (S)-3-Methyl-2-oxopentanoic acid. (R)-2,3-Dihydroxy-3-methylpentanoate <=> (S)-3-Methyl-2-oxopentanoic acid + H2O (R05070, EC 4.2.1.9). Catalysed by dihydroxy-acid dehydratase: BLNIAS_00663.
(10) (S)-3-Methyl-2-oxopentanoic acid <=> L-Isoleucine. L-Isoleucine + 2-Oxoglutarate <=> (S)-3-Methyl-2-oxopentanoic acid + L-Glutamate (R02199, EC 2.6.1.42). Catalysed by branched-chain amino acid aminotransferase: ilvE.

Lysine biosynthesis, succinyl-DAP pathway, aspartate => lysine (module M00016, complete in this genome)
(1) L-Aspartate => 4-Phospho-L-aspartate. ATP + L-Aspartate <=> ADP + 4-Phospho-L-aspartate (R00480, EC 2.7.2.4). Catalysed by aspartate kinase: BLNIAS_02608.
(2) 4-Phospho-L-aspartate => L-Aspartate 4-semialdehyde. L-Aspartate 4-semialdehyde + Orthophosphate + NADP+ <=> 4-Phospho-L-aspartate + NADPH + H+ (R02291, EC 1.2.1.11). Catalysed by aspartate-semialdehyde dehydrogenase: BLNIAS_02604.
(3) L-Aspartate 4-semialdehyde => (2S,4S)-4-Hydroxy-2,3,4,5-tetrahydrodipicolinate. L-Aspartate 4-semialdehyde + Pyruvate <=> (2S,4S)-4-Hydroxy-2,3,4,5-tetrahydrodipicolinate + H2O (R10147, EC 4.3.3.7). Catalysed by 4-hydroxy-tetrahydrodipicolinate synthase: BLNIAS_02171.
(4) (2S,4S)-4-Hydroxy-2,3,4,5-tetrahydrodipicolinate => 2,3,4,5-Tetrahydrodipicolinate. 2,3,4,5-Tetrahydrodipicolinate + NAD+ + H2O <=> (2S,4S)-4-Hydroxy-2,3,4,5-tetrahydrodipicolinate + NADH + H+ (R04198, EC 1.17.1.8). Catalysed by 4-hydroxy-tetrahydrodipicolinate reductase: BLNIAS_02173. Alternatively: 2,3,4,5-Tetrahydrodipicolinate + NADP+ + H2O <=> (2S,4S)-4-Hydroxy-2,3,4,5-tetrahydrodipicolinate + NADPH + H+ (R04199, EC 1.17.1.8). Catalysed by 4-hydroxy-tetrahydrodipicolinate reductase: BLNIAS_02173.
(5) 2,3,4,5-Tetrahydrodipicolinate => N-Succinyl-2-L-amino-6-oxoheptanedioate. Succinyl-CoA + 2,3,4,5-Tetrahydrodipicolinate + H2O <=> CoA + N-Succinyl-2-L-amino-6-oxoheptanedioate (R04365, EC 2.3.1.117). Catalysed by 2,3,4,5-tetrahydropyridine-2,6-dicarboxylate N-succinyltransferase: BLNIAS_00562.
(6) N-Succinyl-2-L-amino-6-oxoheptanedioate => N-Succinyl-LL-2,6-diaminoheptanedioate. N-Succinyl-LL-2,6-diaminoheptanedioate + 2-Oxoglutarate <=> N-Succinyl-2-L-amino-6-oxoheptanedioate + L-Glutamate (R04475, EC 2.6.1.17). Catalysed by acetylornithine/N-succinyldiaminopimelate aminotransferase: BLNIAS_01956.
(7) N-Succinyl-LL-2,6-diaminoheptanedioate => LL-2,6-Diaminoheptanedioate. N-Succinyl-LL-2,6-diaminoheptanedioate + H2O <=> Succinate + LL-2,6-Diaminoheptanedioate (R02734, EC 3.5.1.18). Catalysed by succinyl-diaminopimelate desuccinylase: argE2 (BLNIAS_00171).
(8) LL-2,6-Diaminoheptanedioate <=> meso-2,6-Diaminoheptanedioate (R02735, EC 5.1.1.7). Catalysed by diaminopimelate epimerase: BLNIAS_00847.
(9) meso-2,6-Diaminoheptanedioate => L-Lysine. meso-2,6-Diaminoheptanedioate <=> L-Lysine + CO2 (R00451, EC 4.1.1.20). Catalysed by diaminopimelate decarboxylase: lysA (BLNIAS_00155).

Methionine biosynthesis, aspartate => homoserine => methionine (module M00017, complete in this genome)
(1) L-Aspartate => 4-Phospho-L-aspartate. Reaction R00480 (BLNIAS_02608), as in step 1 of module M00016.
(2) 4-Phospho-L-aspartate => L-Aspartate 4-semialdehyde. Reaction R02291 (BLNIAS_02604), as in step 2 of module M00016.
(3) L-Aspartate 4-semialdehyde => L-Homoserine. L-Homoserine + NAD+ <=> L-Aspartate 4-semialdehyde + NADH + H+ (R01773, EC 1.1.1.3). Catalysed by homoserine dehydrogenase: BLNIAS_00156. Alternatively: L-Homoserine + NADP+ <=> L-Aspartate 4-semialdehyde + NADPH + H+ (R01775, EC 1.1.1.3). Catalysed by homoserine dehydrogenase: BLNIAS_00156.
(4) L-Homoserine => O-Succinyl-L-homoserine. Succinyl-CoA + L-Homoserine <=> CoA + O-Succinyl-L-homoserine (R01777, EC 2.3.1.46). Catalysed by homoserine O-succinyltransferase/O-acetyltransferase: metA (BLNIAS_02445).
(5) O-Succinyl-L-homoserine => L-Cystathionine. O-Succinyl-L-homoserine + L-Cysteine <=> L-Cystathionine + Succinate (R03260, EC 2.5.1.48). Catalysed by cystathionine gamma-synthase: BLNIAS_02109.
(6) From the product of step 3: L-Homoserine => O-Phospho-L-homoserine. ATP + L-Homoserine <=> ADP + O-Phospho-L-homoserine (R01771, EC 2.7.1.39). Catalysed by homoserine kinase: BLNIAS_00158.
(7) O-Phospho-L-homoserine => L-Cystathionine. Reaction R13363. No gene is listed for this step.
(8) L-Cystathionine => L-Homocysteine. L-Cystathionine + H2O <=> L-Homocysteine + Ammonia + Pyruvate (R01286, EC 4.4.1.13). Catalysed by cysteine-S-conjugate beta-lyase: metC (BLNIAS_00838); cysteine-S-conjugate beta-lyase: malY1 (BLNIAS_00146), malY2 (BLNIAS_00644).
(9) L-Homocysteine => L-Methionine. 5-Methyltetrahydropteroyltri-L-glutamate + L-Homocysteine <=> Tetrahydropteroyltri-L-glutamate + L-Methionine (R04405, EC 2.1.1.14). Catalysed by 5-methyltetrahydropteroyltriglutamate--homocysteine methyltransferase: BLNIAS_01550.

Glycolysis, core module involving three-carbon compounds (module M00002, complete in this genome)
(1) Glycerone phosphate <=> D-Glyceraldehyde 3-phosphate. D-Glyceraldehyde 3-phosphate <=> Glycerone phosphate (R01015, EC 5.3.1.1). Catalysed by triosephosphate isomerase (TIM): BLNIAS_01351.
(2) D-Glyceraldehyde 3-phosphate <=> 3-Phospho-D-glyceroyl phosphate. D-Glyceraldehyde 3-phosphate + Orthophosphate + NAD+ <=> 3-Phospho-D-glyceroyl phosphate + NADH + H+ (R01061, EC 1.2.1.12). Catalysed by glyceraldehyde 3-phosphate dehydrogenase (phosphorylating): BLNIAS_01052.
(3) 3-Phospho-D-glyceroyl phosphate <=> 3-Phospho-D-glycerate. ATP + 3-Phospho-D-glycerate <=> ADP + 3-Phospho-D-glyceroyl phosphate (R01512, EC 2.7.2.3). Catalysed by phosphoglycerate kinase: BLNIAS_01349.
(4) 3-Phospho-D-glycerate <=> 2-Phospho-D-glycerate. 2-Phospho-D-glycerate <=> 3-Phospho-D-glycerate (R01518, EC 5.4.2.11). Catalysed by 2,3-bisphosphoglycerate-dependent phosphoglycerate mutase: BLNIAS_00391, BLNIAS_01195.
(5) 2-Phospho-D-glycerate <=> Phosphoenolpyruvate. 2-Phospho-D-glycerate <=> Phosphoenolpyruvate + H2O (R00658, EC 4.2.1.11). Catalysed by enolase 1/2/3: BLNIAS_01896.
(6) Phosphoenolpyruvate => Pyruvate. ATP + Pyruvate <=> ADP + Phosphoenolpyruvate (R00200, EC 2.7.1.40). Catalysed by pyruvate kinase: BLNIAS_01846.

Ornithine biosynthesis, glutamate => ornithine (module M00028, complete in this genome)
(1) L-Glutamate => N-Acetyl-L-glutamate. Acetyl-CoA + L-Glutamate <=> CoA + N-Acetyl-L-glutamate (R00259, EC 2.3.1.1). Catalysed by glutamate N-acetyltransferase / amino-acid N-acetyltransferase: argJ (BLNIAS_01960).
(2) N-Acetyl-L-glutamate => N-Acetyl-L-glutamate 5-phosphate. ATP + N-Acetyl-L-glutamate <=> ADP + N-Acetyl-L-glutamate 5-phosphate (R02649, EC 2.7.2.8). Catalysed by acetylglutamate kinase: BLNIAS_01957.
(3) N-Acetyl-L-glutamate 5-phosphate => N-Acetyl-L-glutamate 5-semialdehyde. N-Acetyl-L-glutamate 5-semialdehyde + Orthophosphate + NADP+ <=> N-Acetyl-L-glutamate 5-phosphate + NADPH + H+ (R03443, EC 1.2.1.38). Catalysed by N-acetyl-gamma-glutamyl-phosphate reductase: BLNIAS_01961.
(4) N-Acetyl-L-glutamate 5-semialdehyde => N-Acetylornithine. N-Acetylornithine + 2-Oxoglutarate <=> N-Acetyl-L-glutamate 5-semialdehyde + L-Glutamate (R02283, EC 2.6.1.11). Catalysed by acetylornithine/N-succinyldiaminopimelate aminotransferase: BLNIAS_01956.
(5) N-Acetylornithine => L-Ornithine. N-Acetylornithine + L-Glutamate <=> L-Ornithine + N-Acetyl-L-glutamate (R02282, EC 2.3.1.35). Catalysed by glutamate N-acetyltransferase / amino-acid N-acetyltransferase: argJ.

Pentose phosphate pathway, non-oxidative phase, fructose-6P => ribose-5P (module M00007, complete in this genome)
(1) D-Fructose 6-phosphate + D-Glyceraldehyde 3-phosphate <=> D-Erythrose 4-phosphate + D-Xylulose 5-phosphate (R01067, EC 2.2.1.1). Catalysed by transketolase: BLNIAS_01365.
(2) D-Erythrose 4-phosphate + D-Fructose 6-phosphate <=> Sedoheptulose 7-phosphate + D-Glyceraldehyde 3-phosphate. Sedoheptulose 7-phosphate + D-Glyceraldehyde 3-phosphate <=> D-Erythrose 4-phosphate + D-Fructose 6-phosphate (R08575, EC 2.2.1.2). Catalysed by transaldolase: BLNIAS_01362.
(3) Sedoheptulose 7-phosphate + D-Glyceraldehyde 3-phosphate <=> D-Ribose 5-phosphate + D-Xylulose 5-phosphate (R01641, EC 2.2.1.1). Catalysed by transketolase: BLNIAS_01365.
(4) D-Xylulose 5-phosphate <=> D-Ribulose 5-phosphate. D-Ribulose 5-phosphate <=> D-Xylulose 5-phosphate (R01529, EC 5.1.3.1). Catalysed by ribulose-phosphate 3-epimerase: rpe (BLNIAS_01449).
(5) D-Ribulose 5-phosphate <=> D-Ribose 5-phosphate. D-Ribose 5-phosphate <=> D-Ribulose 5-phosphate (R01056, EC 5.3.1.6). Catalysed by ribose 5-phosphate isomerase A: BLNIAS_00341.

Serine biosynthesis, glycerate-3P => serine (module M00020, complete in this genome)
(1) 3-Phospho-D-glycerate <=> 3-Phosphonooxypyruvate. 3-Phospho-D-glycerate + NAD+ <=> 3-Phosphonooxypyruvate + NADH + H+ (R01513, EC 1.1.1.95). Catalysed by D-3-phosphoglycerate dehydrogenase / 2-oxoglutarate reductase: BLNIAS_00982.
(2) 3-Phosphonooxypyruvate <=> O-Phospho-L-serine. O-Phospho-L-serine + 2-Oxoglutarate <=> 3-Phosphonooxypyruvate + L-Glutamate (R04173, EC 2.6.1.52). Catalysed by phosphoserine aminotransferase: BLNIAS_00397.
(3) O-Phospho-L-serine => L-Serine. O-Phospho-L-serine + H2O <=> L-Serine + Orthophosphate (R00582, EC 3.1.3.3). Catalysed by phosphoserine phosphatase: BLNIAS_00668.

Citrate cycle, first carbon oxidation, oxaloacetate => 2-oxoglutarate (module M00010, complete in this genome)
(1) Oxaloacetate + Acetyl-CoA => Citrate. Citrate + CoA <=> Acetyl-CoA + H2O + Oxaloacetate (R00351, EC 2.3.3.1). Catalysed by citrate synthase: BLNIAS_00560.
(2) Citrate => Isocitrate. Citrate <=> cis-Aconitate + H2O (R01325, EC 4.2.1.3). Catalysed by aconitate hydratase: BLNIAS_01104. Then: Isocitrate <=> cis-Aconitate + H2O (R01900, EC 4.2.1.3). Catalysed by aconitate hydratase: BLNIAS_01104. Alternatively: Citrate <=> Isocitrate (R01324, EC 4.2.1.3). Catalysed by aconitate hydratase: BLNIAS_01104.
(3) Isocitrate => 2-Oxoglutarate. Isocitrate + NADP+ <=> Oxalosuccinate + NADPH + H+ (R01899, EC 1.1.1.42). Catalysed by isocitrate dehydrogenase: BLNIAS_01297. Then: Oxalosuccinate <=> 2-Oxoglutarate + CO2 (R00268, EC 1.1.1.42). Catalysed by isocitrate dehydrogenase: BLNIAS_01297. Alternatively: Isocitrate + NADP+ <=> 2-Oxoglutarate + CO2 + NADPH + H+ (R00267, EC 1.1.1.42). Catalysed by isocitrate dehydrogenase: BLNIAS_01297.

Proline biosynthesis, glutamate => proline (module M00015, complete in this genome)
(1) L-Glutamate => L-Glutamyl 5-phosphate. ATP + L-Glutamate <=> ADP + L-Glutamyl 5-phosphate (R00239, EC 2.7.2.11). Catalysed by glutamate 5-kinase: BLNIAS_00181.
(2) L-Glutamyl 5-phosphate => L-Glutamate 5-semialdehyde. L-Glutamate 5-semialdehyde + Orthophosphate + NADP+ <=> L-Glutamyl 5-phosphate + NADPH + H+ (R03313, EC 1.2.1.41). Catalysed by glutamate-5-semialdehyde dehydrogenase: BLNIAS_01909.
(3) L-Glutamate 5-semialdehyde => (S)-1-Pyrroline-5-carboxylate. L-Glutamate 5-semialdehyde <=> (S)-1-Pyrroline-5-carboxylate + H2O (R03314). Non-enzymatic.
(4) (S)-1-Pyrroline-5-carboxylate => L-Proline. L-Proline + NADP+ <=> (S)-1-Pyrroline-5-carboxylate + NADPH + H+ (R01251, EC 1.5.1.2). Catalysed by pyrroline-5-carboxylate reductase: BLNIAS_01750.

Arginine biosynthesis, ornithine => arginine (module M00844, complete in this genome)
(1) Carbamoyl phosphate + L-Ornithine => L-Citrulline. Carbamoyl phosphate + L-Ornithine <=> Orthophosphate + L-Citrulline (R01398, EC 2.1.3.3). Catalysed by ornithine carbamoyltransferase: argF (BLNIAS_01955).
(2) L-Citrulline + L-Aspartate => N-(L-Arginino)succinate. ATP + L-Citrulline + L-Aspartate <=> AMP + Diphosphate + N-(L-Arginino)succinate (R01954, EC 6.3.4.5). Catalysed by argininosuccinate synthase: BLNIAS_01951.
(3) N-(L-Arginino)succinate => L-Arginine + Fumarate. N-(L-Arginino)succinate <=> Fumarate + L-Arginine (R01086, EC 4.3.2.1). Catalysed by argininosuccinate lyase: BLNIAS_01949.

Histidine biosynthesis, PRPP => histidine (module M00026, partly present)
(1) 5-Phospho-alpha-D-ribose 1-diphosphate => 1-(5-Phospho-D-ribosyl)-ATP. 1-(5-Phospho-D-ribosyl)-ATP + Diphosphate <=> ATP + 5-Phospho-alpha-D-ribose 1-diphosphate (R01071, EC 2.4.2.17). Catalysed by ATP phosphoribosyltransferase: hisG (BLNIAS_01446).
(2) 1-(5-Phospho-D-ribosyl)-ATP => Phosphoribosyl-AMP. 1-(5-Phospho-D-ribosyl)-ATP + H2O <=> Phosphoribosyl-AMP + Diphosphate (R04035, EC 3.6.1.31). Catalysed by phosphoribosyl-ATP pyrophosphohydrolase: BLNIAS_01447.
(3) Phosphoribosyl-AMP => 5-(5-Phospho-D-ribosylaminoformimino)-1-(5-phosphoribosyl)-imidazole-4-carboxamide. Phosphoribosyl-AMP + H2O <=> 5-(5-Phospho-D-ribosylaminoformimino)-1-(5-phosphoribosyl)-imidazole-4-carboxamide (R04037, EC 3.5.4.19). Catalysed by phosphoribosyl-AMP cyclohydrolase: BLNIAS_01317.
(4) 5-(5-Phospho-D-ribosylaminoformimino)-1-(5-phosphoribosyl)-imidazole-4-carboxamide <=> N-(5'-Phospho-D-1'-ribulosylformimino)-5-amino-1-(5''-phospho-D-ribosyl)-4-imidazolecarboxamide (R04640, EC 5.3.1.16). Catalysed by phosphoribosyl isomerase A: BLNIAS_00957.
(5) N-(5'-Phospho-D-1'-ribulosylformimino)-5-amino-1-(5''-phospho-D-ribosyl)-4-imidazolecarboxamide => D-erythro-1-(Imidazol-4-yl)glycerol 3-phosphate. N-(5'-Phospho-D-1'-ribulosylformimino)-5-amino-1-(5''-phospho-D-ribosyl)-4-imidazolecarboxamide + L-Glutamine <=> D-erythro-1-(Imidazol-4-yl)glycerol 3-phosphate + 1-(5'-Phosphoribosyl)-5-amino-4-imidazolecarboxamide + L-Glutamate (R04558, EC 4.3.2.10). Catalysed by imidazole glycerol-phosphate synthase subunit HisF: BLNIAS_01316; imidazole glycerol-phosphate synthase subunit HisH: BLNIAS_00956.
(6) D-erythro-1-(Imidazol-4-yl)glycerol 3-phosphate => 3-(Imidazol-4-yl)-2-oxopropyl phosphate. D-erythro-1-(Imidazol-4-yl)glycerol 3-phosphate <=> 3-(Imidazol-4-yl)-2-oxopropyl phosphate + H2O (R03457, EC 4.2.1.19). Catalysed by imidazoleglycerol-phosphate dehydratase: BLNIAS_00954.
(7) 3-(Imidazol-4-yl)-2-oxopropyl phosphate => L-Histidinol phosphate. L-Histidinol phosphate + 2-Oxoglutarate <=> 3-(Imidazol-4-yl)-2-oxopropyl phosphate + L-Glutamate (R03243, EC 2.6.1.9). Catalysed by histidinol-phosphate aminotransferase: BLNIAS_00952.
(8) L-Histidinol phosphate => L-Histidinol. Reaction R03013. No gene is listed for this step.
(9) L-Histidinol => L-Histidinal. L-Histidinol + NAD+ <=> L-Histidinal + NADH + H+ (R03012, EC 1.1.1.23). Catalysed by histidinol dehydrogenase: BLNIAS_00950.
(10) L-Histidinal => L-Histidine. L-Histidinal + H2O + NAD+ <=> L-Histidine + NADH + H+ (R01163, EC 1.1.1.23). Catalysed by histidinol dehydrogenase: BLNIAS_00950.

Shikimate pathway, phosphoenolpyruvate + erythrose-4P => chorismate (module M00022, partly present)
(1) Phosphoenolpyruvate + D-Erythrose 4-phosphate => 2-Dehydro-3-deoxy-D-arabino-heptonate 7-phosphate. Phosphoenolpyruvate + D-Erythrose 4-phosphate + H2O <=> 2-Dehydro-3-deoxy-D-arabino-heptonate 7-phosphate + Orthophosphate (R01826, EC 2.5.1.54). Catalysed by 3-deoxy-7-phosphoheptulonate synthase: BLNIAS_02378, BLNIAS_02380.
(2) 2-Dehydro-3-deoxy-D-arabino-heptonate 7-phosphate => 3-Dehydroquinate. 2-Dehydro-3-deoxy-D-arabino-heptonate 7-phosphate <=> 3-Dehydroquinate + Orthophosphate (R03083, EC 4.2.3.4). Catalysed by shikimate kinase / 3-dehydroquinate synthase: BLNIAS_01662.
(3) 3-Dehydroquinate => 3-Dehydroshikimate. 3-Dehydroquinate <=> 3-Dehydroshikimate + H2O (R03084, EC 4.2.1.10). Catalysed by 3-dehydroquinate dehydratase II: BLNIAS_01661.
(4) 3-Dehydroshikimate => Shikimate. Reaction R02413. No gene is listed for this step.
(5) Shikimate => Shikimate 3-phosphate. ATP + Shikimate <=> ADP + Shikimate 3-phosphate (R02412, EC 2.7.1.71). Catalysed by shikimate kinase / 3-dehydroquinate synthase: BLNIAS_01662.
(6) Shikimate 3-phosphate => 5-O-(1-Carboxyvinyl)-3-phosphoshikimate. Phosphoenolpyruvate + Shikimate 3-phosphate <=> Orthophosphate + 5-O-(1-Carboxyvinyl)-3-phosphoshikimate (R03460, EC 2.5.1.19). Catalysed by 3-phosphoshikimate 1-carboxyvinyltransferase: BLNIAS_01822.
(7) 5-O-(1-Carboxyvinyl)-3-phosphoshikimate => Chorismate. 5-O-(1-Carboxyvinyl)-3-phosphoshikimate <=> Chorismate + Orthophosphate (R01714, EC 4.2.3.5). Catalysed by chorismate synthase: BLNIAS_01664.

Phenylalanine biosynthesis, chorismate => phenylpyruvate => phenylalanine (module M00024, partly present)
(1) Chorismate <=> Prephenate (R01715, EC 5.4.99.5). Catalysed by chorismate mutase: BLNIAS_02465; chorismate mutase / prephenate dehydratase: BLNIAS_01081.
(2) Prephenate => Phenylpyruvate. Prephenate <=> Phenylpyruvate + H2O + CO2 (R01373, EC 4.2.1.51). Catalysed by chorismate mutase / prephenate dehydratase: BLNIAS_01081.
(3) Phenylpyruvate => L-Phenylalanine. L-Phenylalanine + 2-Oxoglutarate <=> Phenylpyruvate + L-Glutamate (R00694, EC 2.6.1.1, 2.6.1.9). Catalysed by aspartate aminotransferase: BLNIAS_00183; histidinol-phosphate aminotransferase: BLNIAS_00952; aspartate aminotransferase: BLNIAS_01525.

Tyrosine biosynthesis, chorismate => HPP => tyrosine (module M00025, partly present)
(1) Chorismate => Prephenate. Reaction R01715 (BLNIAS_02465, BLNIAS_01081), as in step 1 of module M00024.
(2) Prephenate => 3-(4-Hydroxyphenyl)pyruvate. Prephenate + NAD+ <=> 3-(4-Hydroxyphenyl)pyruvate + CO2 + NADH + H+ (R01728, EC 1.3.1.12). Catalysed by prephenate dehydrogenase: pdhA (BLNIAS_01084).
(3) 3-(4-Hydroxyphenyl)pyruvate => L-Tyrosine. L-Tyrosine + 2-Oxoglutarate <=> 3-(4-Hydroxyphenyl)pyruvate + L-Glutamate (R00734, EC 2.6.1.1, 2.6.1.9). Catalysed by aspartate aminotransferase: BLNIAS_00183; histidinol-phosphate aminotransferase: BLNIAS_00952; aspartate aminotransferase: BLNIAS_01525.

Isoleucine biosynthesis, pyruvate => 2-oxobutanoate (module M00535, partly present)
(1) Pyruvate => (R)-2-Methylmalate. Reaction R07399. No gene is listed for this step.
(2) (R)-2-Methylmalate => 2-Methylmaleate. (R)-2-Methylmalate <=> 2-Methylmaleate + H2O (R03896, EC 4.2.1.35). Catalysed by 3-isopropylmalate/(R)-2-methylmalate dehydratase large subunit: BLNIAS_00138; 3-isopropylmalate/(R)-2-methylmalate dehydratase small subunit: BLNIAS_00140.
(3) 2-Methylmaleate => D-erythro-3-Methylmalate. 2-Methylmaleate + H2O <=> D-erythro-3-Methylmalate (R03898, EC 4.2.1.35). Catalysed by 3-isopropylmalate/(R)-2-methylmalate dehydratase large subunit: BLNIAS_00138; 3-isopropylmalate/(R)-2-methylmalate dehydratase small subunit: BLNIAS_00140.
(4) D-erythro-3-Methylmalate => 2-Oxobutanoate. 2-Oxobutanoate + CO2 + NADH + H+ <=> D-erythro-3-Methylmalate + NAD+ (R00994, EC 1.1.1.85). Catalysed by 3-isopropylmalate dehydrogenase: BLNIAS_02213.

Cysteine biosynthesis, methionine => cysteine (module M00609, partly present)
(1) L-Methionine => S-Adenosyl-L-methionine. Orthophosphate + Diphosphate + S-Adenosyl-L-methionine <=> ATP + L-Methionine + H2O (R00177, EC 2.5.1.6). Catalysed by S-adenosylmethionine synthetase: metK (BLNIAS_00660).
(2) S-Adenosyl-L-methionine => S-Adenosyl-L-homocysteine. Reaction R10404. No gene is listed for this step.
(3) S-Adenosyl-L-homocysteine => S-Ribosyl-L-homocysteine. S-Adenosyl-L-homocysteine + H2O <=> S-Ribosyl-L-homocysteine + Adenine (R00194, EC 3.2.2.9). Catalysed by adenosylhomocysteine nucleosidase: BLNIAS_02377.
(4) S-Ribosyl-L-homocysteine => L-Homocysteine. S-Ribosyl-L-homocysteine <=> (S)-4,5-Dihydroxypentane-2,3-dione + L-Homocysteine (R01291, EC 4.4.1.21). Catalysed by S-ribosylhomocysteine lyase: BLNIAS_02105.
(5) L-Homocysteine => L-Cystathionine. Reaction R10305. No gene is listed for this step.
(6) L-Cystathionine => L-Cysteine. Reaction R01001. No gene is listed for this step.

Further reactions
L-Threonine => 2-Oxobutanoate. L-Threonine <=> 2-Oxobutanoate + Ammonia (R00996, EC 4.3.1.19). Catalysed by threonine dehydratase: BLNIAS_02949.
Chorismate => Anthranilate. Chorismate + Ammonia <=> Anthranilate + Pyruvate + H2O (R00985, EC 4.1.3.27). Catalysed by anthranilate synthase component I: BLNIAS_01318.
Chorismate => Anthranilate. Chorismate + L-Glutamine <=> Anthranilate + Pyruvate + L-Glutamate (R00986, EC 4.1.3.27). Catalysed by anthranilate synthase component I: BLNIAS_01318.
Anthranilate => N-(5-Phospho-D-ribosyl)anthranilate. N-(5-Phospho-D-ribosyl)anthranilate + Diphosphate <=> Anthranilate + 5-Phospho-alpha-D-ribose 1-diphosphate (R01073, EC 2.4.2.18). Catalysed by anthranilate phosphoribosyltransferase: BLNIAS_01141.
N-(5-Phospho-D-ribosyl)anthranilate <=> 1-(2-Carboxyphenylamino)-1-deoxy-D-ribulose 5-phosphate (R03509, EC 5.3.1.24). Catalysed by phosphoribosyl isomerase A: BLNIAS_00957.
Indoleglycerol phosphate => L-Tryptophan. L-Serine + Indoleglycerol phosphate <=> L-Tryptophan + D-Glyceraldehyde 3-phosphate + H2O (R02722, EC 4.2.1.20). Catalysed by tryptophan synthase alpha chain: BLNIAS_01452; tryptophan synthase beta chain: BLNIAS_01455.
O-Phospho-L-homoserine => L-Threonine. O-Phospho-L-homoserine + H2O <=> L-Threonine + Orthophosphate (R01466, EC 4.2.3.1). Catalysed by threonine synthase: BLNIAS_01910.
D-Fructose 1,6-bisphosphate <=> D-Glyceraldehyde 3-phosphate. D-Fructose 1,6-bisphosphate <=> Glycerone phosphate + D-Glyceraldehyde 3-phosphate (R01068, EC 4.1.2.13). Catalysed by fructose-bisphosphate aldolase, class II: BLNIAS_02699.
L-Arogenate => L-Phenylalanine. L-Arogenate <=> L-Phenylalanine + H2O + CO2 (R00691, EC 4.2.1.51). Catalysed by chorismate mutase / prephenate dehydratase: BLNIAS_01081.
L-Serine + L-Homocysteine => L-Cystathionine. L-Serine + L-Homocysteine <=> L-Cystathionine + H2O (R01290, EC 4.2.1.22). Catalysed by cystathionine beta-synthase: BLNIAS_02110.
D-Ribose 5-phosphate => 5-Phospho-alpha-D-ribose 1-diphosphate. ATP + D-Ribose 5-phosphate <=> AMP + 5-Phospho-alpha-D-ribose 1-diphosphate (R01049, EC 2.7.6.1). Catalysed by ribose-phosphate pyrophosphokinase: prsA2 (BLNIAS_01811), BLNIAS_02501.
3-Methyl-2-oxobutanoic acid => alpha-Isopropylmalate. alpha-Isopropylmalate + CoA <=> Acetyl-CoA + 3-Methyl-2-oxobutanoic acid + H2O (R01213, EC 2.3.3.13). Catalysed by 2-isopropylmalate synthase: BLNIAS_02599.
alpha-Isopropylmalate => (2R,3S)-3-Isopropylmalate. (2R,3S)-3-Isopropylmalate <=> alpha-Isopropylmalate (R10170, EC 4.2.1.33). Catalysed by 3-isopropylmalate/(R)-2-methylmalate dehydratase large subunit: BLNIAS_00138; 3-isopropylmalate/(R)-2-methylmalate dehydratase small subunit: BLNIAS_00140.
(2R,3S)-3-Isopropylmalate => 4-Methyl-2-oxopentanoate. (2R,3S)-3-Isopropylmalate + NAD+ <=> 4-Methyl-2-oxopentanoate + CO2 + NADH + H+ (R10052, EC 1.1.1.85). Catalysed by 3-isopropylmalate dehydrogenase: BLNIAS_02213.
L-Aspartate <=> Oxaloacetate. L-Aspartate + 2-Oxoglutarate <=> Oxaloacetate + L-Glutamate (R00355, EC 2.6.1.1). Catalysed by aspartate aminotransferase: BLNIAS_00183; aspartate aminotransferase: BLNIAS_01525.
L-Glutamate => L-Glutamine. ATP + L-Glutamate + Ammonia <=> ADP + Orthophosphate + L-Glutamine (R00253, EC 6.3.1.2). Catalysed by glutamine synthetase: BLNIAS_00961, BLNIAS_01978.
L-Glutamine => L-Glutamate. 2 L-Glutamate + NADP+ <=> L-Glutamine + 2-Oxoglutarate + NADPH + H+ (R00114, EC 1.4.1.13). Catalysed by glutamate synthase (NADPH) large chain: BLNIAS_01596; glutamate synthase (NADPH) small chain: gltD (BLNIAS_01595).
L-Threonine <=> Glycine. L-Threonine <=> Glycine + Acetaldehyde (R00751, EC 4.1.2.48). Catalysed by threonine aldolase: BLNIAS_02019.
Glycine <=> L-Serine. 5,10-Methylenetetrahydrofolate + Glycine + H2O <=> Tetrahydrofolate + L-Serine (R00945, EC 2.1.2.1). Catalysed by glycine hydroxymethyltransferase: BLNIAS_01911.
L-Serine => Pyruvate. L-Serine <=> Pyruvate + Ammonia (R00220, EC 4.3.1.17, 4.3.1.19). Catalysed by L-serine dehydratase: BLNIAS_01889; threonine dehydratase: BLNIAS_02949.
2-Oxoglutarate <=> L-Glutamate. L-Alanine + 2-Oxoglutarate <=> Pyruvate + L-Glutamate (R00258, EC 2.6.1.2). Catalysed by alanine-synthesizing transaminase: BLNIAS_01357.
(S)-1-Pyrroline-5-carboxylate => L-Proline. L-Proline + NAD+ <=> (S)-1-Pyrroline-5-carboxylate + NADH + H+ (R01248, EC 1.5.1.2). Catalysed by pyrroline-5-carboxylate reductase: BLNIAS_01750.
L-Histidinol => L-Histidine. L-Histidinol + 2 NAD+ + H2O <=> L-Histidine + 2 NADH + 2 H+ (R01158, EC 1.1.1.23). Catalysed by histidinol dehydrogenase: BLNIAS_00950.
L-Leucine <=> 4-Methyl-2-oxopentanoate. L-Leucine + 2-Oxoglutarate <=> 4-Methyl-2-oxopentanoate + L-Glutamate (R01090, EC 2.6.1.42). Catalysed by branched-chain amino acid aminotransferase: ilvE.

Modules complete in this genome
Valine/isoleucine biosynthesis, pyruvate => valine / 2-oxobutanoate => isoleucine (M00019)
Serine biosynthesis, glycerate-3P => serine (M00020)
Ornithine biosynthesis, glutamate => ornithine (M00028)
Citrate cycle, first carbon oxidation, oxaloacetate => 2-oxoglutarate (M00010)
Glycolysis, core module involving three-carbon compounds (M00002)
PRPP biosynthesis, ribose-5P => PRPP (M00005)
Pentose phosphate pathway, non-oxidative phase, fructose-6P => ribose-5P (M00007)
Proline biosynthesis, glutamate => proline (M00015)
Lysine biosynthesis, succinyl-DAP pathway, aspartate => lysine (M00016)
Methionine biosynthesis, aspartate => homoserine => methionine (M00017)
Threonine biosynthesis, aspartate => homoserine => threonine (M00018)
Isoleucine biosynthesis, threonine => 2-oxobutanoate => isoleucine (M00570)
Leucine biosynthesis, 2-oxoisovalerate => 2-oxoisocaproate (M00432)
Arginine biosynthesis, ornithine => arginine (M00844)
